Nucleotide interconversion in Streptococcus agalactiae CCUG 45061
Subsystem of AGORA2 Streptococcus agalactiae CCUG 45061, a genome-scale metabolic model of Streptococcus agalactiae CCUG 45061, version 2.01. It holds 70 reactions and 50 genes.

reaction | equation | compartment | EC | gene rule | PMID
23PDE2: 2,3-Cyclic UMP 3-nucleotidohydrolase | 2,3-cyclic UMP(1-) + H2O → 3-UMP(2-) + H+ | cytosol | 3.1.4.16 | WP_000033934.1 or SAG0075_RS117960 | -
23PDE4: 2,3-Cyclic CMP 3-nucleotidohydrolase | 2,3-Cyclic CMP + H2O → 3-cmp + H+ | cytosol | 3.1.4.16 | WP_000033934.1 or SAG0075_RS117960 | -
23PDE7: 2,3-Cyclic AMP 3-nucleotidohydrolase | 2,3-Cyclic AMP + H2O → 3-AMP(2-) + H+ | cytosol | 3.1.4.16 | WP_000033934.1 or SAG0075_RS117960 | -
23PDE9: 2,3-Cyclic GMP 3-nucleotidohydrolase | 2,3-Cyclic GMP + H2O → 3-GMP + H+ | cytosol | 3.1.4.16 | WP_000033934.1 or SAG0075_RS117960 | -
ADK1: Adenylate Kinase | AMP + ATP ⇌ 2 ADP | cytosol | 2.7.4.3 | 1105267.3.1275_17.peg | -
ADK3: Adentylate Kinase (GTP) | AMP + GTP ⇌ ADP + GDP | cytosol | 2.7.4.10, 2.7.4.4 | 1105267.3.1275_17.peg | -
ADNCYC: Adenylate Cyclase | ATP → 3,5-cyclic AMP(1-) + Diphosphate | cytosol | 4.6.1.1 | (SAG0075_RS119015 or WP_000149079.1) or (WP_000149079.1 or SAG0075_RS119015) | -
ADPRDP: ADPribose Diphosphatase | ADPribose + H2O → AMP + 2 H+ + alpha-D-Ribose 5-phosphate | cytosol | 3.6.1.13 | QOR44_RS07540 or SAG0075_RS119140 | -
BPNT: 3, 5-Bisphosphate Nucleotidase | H2O + adenosine 3,5-bismonophosphate(4-) → AMP + phosphate | cytosol | 3.1.3.7, 3.1.3.97 | - | -
CYTDK1: ATPcytidine 5-Phosphotransferase | ATP + Cytidine → ADP + CMP + H+ | cytosol | 2.7.1.213, 2.7.1.48 | SAG0075_RS114220 or udk | -
CYTDK2: cytidine kinase (GTP) | Cytidine + GTP → CMP + GDP + H+ | cytosol | 2.7.1.213, 2.7.1.48 | SAG0075_RS114220 or udk | -
CYTK1: Cytidylate Kinase (CMP) | ATP + CMP ⇌ ADP + CDP | cytosol | 2.7.4.14, 2.7.4.25 | SAG0075_RS116710 or cmk | -
ADK5: adenylate kinase (CTP) | AMP + CTP ⇌ ADP + CDP | cytosol | - | 1105267.3.1275_17.peg | -
NDPK3: Nucleoside-Diphosphate Kinase (ATP:CDP) | ATP + CDP ⇌ ADP + CTP | cytosol | 2.7.4.6 | SAG0075_RS114565 or WP_000438314.1 | -
RNTR3: ribonucleoside-triphosphate reductase (CTP) | CTP + Reduced thioredoxin → dCTP + H2O + Oxidized thioredoxin | cytosol | 1.17.4.2 | SAG0075_RS121790 | -
ADK8: adenylate kinase (dCTP) | AMP + dCTP ⇌ ADP + dCDP | cytosol | - | 1105267.3.1275_17.peg | -
CYTK2: Cytidylate Kinase (dCMP) | ATP + dCMP ⇌ ADP + dCDP | cytosol | 2.7.4.13, 2.7.4.14, 2.7.4.25 | cmk or SAG0075_RS116710 | -
NDPK7: Nucleoside-Diphosphate Kinase (ATP:dCDP) | ATP + dCDP ⇌ ADP + dCTP | cytosol | 2.7.4.6 | SAG0075_RS114565 or WP_000438314.1 | -
RNDR3: Ribonucleoside-Diphosphate Reductase (CDP) | CDP + Reduced thioredoxin → dCDP + H2O + Oxidized thioredoxin | cytosol | 1.17.4.1 | (SAG0075_RS114180 or SAG0075_RS120355) and (SAG0075_RS120350 or SAG0075_RS117955) and (SAG0075_RS114185 or SAG0075_RS120345) | -
DURIK1: Deoxyuridine Kinase (ATP:Deoxyuridine) | ATP + Deoxyuridine → ADP + dUMP + H+ | cytosol | 2.7.1.145, 2.7.1.21 | SAG0075_RS118930 or QOR44_RS05390 | -
TMDS: Thymidylate Synthase | dUMP + 5,10-Methylenetetrahydrofolate → 7,8-Dihydrofolate + dTMP | cytosol | 2.1.1.45 | 1105267.3.1178_20.peg | -
DTMPK: DTMP Kinase | ATP + dTMP → ADP + dTDP | cytosol | 2.7.4.12, 2.7.4.13, 2.7.4.9 | WP_000715592.1 or SAG0075_RS119285 | -
ADK10: adenylate kinase (dTTP) | AMP + dTTP ⇌ ADP + dTDP | cytosol | - | 1105267.3.1275_17.peg | -
NDPK4: Nucleoside-Diphosphate Kinase (ATP:dTDP) | ATP + dTDP ⇌ ADP + dTTP | cytosol | 2.7.4.6 | SAG0075_RS114565 or WP_000438314.1 | -
URIDK3: ATP:dUMP Phosphotransferase | ATP + dUMP ⇌ ADP + dUDP | cytosol | 3.2.1.18 | gmk or SAG0075_RS117165 | -
ADK11: adenylate kinase (dUTP) | AMP + dUTP ⇌ ADP + dUDP | cytosol | - | 1105267.3.1275_17.peg | -
NDPK6: Nucleoside-Diphosphate Kinase (ATP:dUDP) | ATP + dUDP ⇌ ADP + dUTP | cytosol | 2.7.4.6 | SAG0075_RS114565 or WP_000438314.1 | -
DURIPP: Deoxyuridine Phosphorylase | Deoxyuridine + phosphate ⇌ 2-Deoxy-D-ribose 1-phosphate + uracil | cytosol | 2.4.2.1, 2.4.2.2, 2.4.2.3, 2.4.2.4 | (SAG0075_RS121890 or SAG0075_RS121900) or (deoD or WP_000173383.1 or WP_001866071.1) | -
NDPK1: Nucleoside-Diphosphate Kinase (ATP:GDP) | ATP + GDP ⇌ ADP + GTP | cytosol | 2.7.4.6 | SAG0075_RS114565 or WP_000438314.1 | -
NDPK10: Nucleoside-Diphosphate Kinase (ATP:DIDP) | ATP + dIDP ⇌ ADP + dITP(4-) | cytosol | 2.7.4.6 | WP_000438314.1 | -
NDPK2: Nucleoside-Diphosphate Kinase (ATP:UDP) | ATP + UDP ⇌ ADP + UTP | cytosol | 2.7.4.6 | 1105267.3.1557_16.peg | -
CTPS1: CTP Synthase (NH3) | ATP + Ammonium + UTP → ADP + CTP + 2 H+ + phosphate | cytosol | 6.3.4.2 | SAG0075_RS111780 or (SAG0075_RS111870 or WP_000514047.1) | -
CYTDK4: UTPcytidine 5-phosphotransferase | Cytidine + UTP → CMP + H+ + UDP | cytosol | 2.7.1.48 | SAG0075_RS114220 or udk | -
RNTR4: ribonucleoside-triphosphate reductase (UTP) | Reduced thioredoxin + UTP → dUTP + H2O + Oxidized thioredoxin | cytosol | 1.17.4.2 | SAG0075_RS121790 | -
UTPATPT: Uridine triphosphate:AMP phosphotransferase | AMP + UTP ⇌ ADP + UDP | cytosol | 2.7.4.10 | 1105267.3.1275_17.peg | -
NPPH: ATP:nucleoside-phosphate phosphotransferase | ATP + Nucleoside phosphate ⇌ ADP + Nucleoside diphosphate | cytosol | - | gmk or SAG0075_RS117165 | -
NTD7: 5-Nucleotidase (AMP) | AMP + H2O → Adenosine + phosphate | cytosol | 3.1.3.5 | SAG0075_RS116440 | -
ADNK1: Adenosine Kinase | Adenosine + ATP → ADP + AMP + H+ | cytosol | 2.7.1.20, 2.7.1.74 | coaE or SAG0075_RS112195 | -
PUNP1: Purine-Nucleoside Phosphorylase (Adenosine) | Adenosine + phosphate ⇌ Adenine + alpha-D-Ribose 1-phosphate | cytosol | 2.4.2.1 | (SAG0075_RS121900 or SAG0075_RS121890) or (WP_001866071.1 or WP_000173383.1 or deoD) | -
PUNP7: Purine-Nucleoside Phosphorylase (Xanthosine) | phosphate + xanthosine ⇌ alpha-D-Ribose 1-phosphate + Xanthine | cytosol | 2.4.2.-, 2.4.2.1 | (SAG0075_RS121900 or SAG0075_RS121890) or (WP_001866071.1 or WP_000173383.1 or deoD) | -
RNDR1: Ribonucleoside-Diphosphate Reductase (ADP) | ADP + Reduced thioredoxin → dADP + H2O + Oxidized thioredoxin | cytosol | 1.17.4.1 | (SAG0075_RS120355 or SAG0075_RS114180) and (SAG0075_RS114185 or SAG0075_RS120345) and (SAG0075_RS120350 or SAG0075_RS117955) | -
ADK7: adenylate kinase (dATP) | AMP + dATP ⇌ ADP + dADP | cytosol | - | 1105267.3.1275_17.peg | -
GK2: guanylate kinase (GMPdATP) | dATP + GMP ⇌ dADP + GDP | cytosol | 2.7.4.8 | SAG0075_RS117165 or gmk | -
NDPK8: Nucleoside-Diphosphate Kinase (ATP:dADP) | ATP + dADP ⇌ ADP + dATP | cytosol | 2.7.4.6 | SAG0075_RS114565 or WP_000438314.1 | -
r0345: ATP:AMP Phosphotransferase Ec:2.7.4.11 | ATP + dAMP(2-) ⇌ ADP + dADP | cytosol | 2.7.4.11 | WP_001050420.1 or SAG0075_RS115895 | -
RNDR2: Ribonucleoside-Diphosphate Reductase (GDP) | GDP + Reduced thioredoxin → dGDP + H2O + Oxidized thioredoxin | cytosol | 1.17.4.1 | (SAG0075_RS120355 or SAG0075_RS114180) and (SAG0075_RS120345 or SAG0075_RS114185) and (SAG0075_RS117955 or SAG0075_RS120350) | -
ADK9: adenylate kinase (dGTP) | AMP + dGTP ⇌ ADP + dGDP | cytosol | - | 1105267.3.1275_17.peg | -
DGK1: Deoxyguanylate Kinase (dGMP:ATP) | ATP + dGMP ⇌ ADP + dGDP | cytosol | 2.7.4.12, 2.7.4.13, 2.7.4.8 | (SAG0075_RS117165 or gmk) or (SAG0075_RS117165 or gmk) | -
NDPK5: Nucleoside-Diphosphate Kinase (ATP:dGDP) | ATP + dGDP ⇌ ADP + dGTP | cytosol | 2.7.4.6 | SAG0075_RS114565 or WP_000438314.1 | -
NTPTP1: Nucleoside triphosphate tripolyhydrolase | dGTP + H2O → Deoxyguanosine + triphosphate(5-) | cytosol | 3.1.5.1 | SAG0075_RS112690 | -
r0456: ATP:Deoxyguanosine 5-Phosphotransferase | ATP + Deoxyguanosine → ADP + dGMP + H+ | cytosol | 2.7.1.113 | ((SAG0075_RS117855 or WP_000909526.1) and SAG0075_RS117855) or SAG0075_RS117855 | -
NTD8: 5-Nucleotidase (dGMP) | dGMP + H2O → Deoxyguanosine + phosphate | cytosol | 3.1.3.5, 3.1.3.89 | SAG0075_RS116440 | -
ADK2: adenylate kinase (Inorganic triphosphate) | AMP + triphosphate(5-) ⇌ ADP + Diphosphate | cytosol | 2.7.4.3 | WP_001050420.1 or SAG0075_RS115895 | -
RNDR4: Ribonucleoside-Diphosphate Reductase (UDP) | Reduced thioredoxin + UDP → dUDP + H2O + Oxidized thioredoxin | cytosol | 1.17.4.1 | (SAG0075_RS114180 or SAG0075_RS120355) and (SAG0075_RS120345 or SAG0075_RS114185) and (SAG0075_RS117955 or SAG0075_RS120350) | -
RNTR1: ribonucleoside-triphosphate reductase (ATP) | ATP + Reduced thioredoxin → dATP + H2O + Oxidized thioredoxin | cytosol | 1.17.4.2 | SAG0075_RS121790 | -
RNTR2: ribonucleoside-triphosphate reductase (GTP) | GTP + Reduced thioredoxin → dGTP + H2O + Oxidized thioredoxin | cytosol | 1.17.4.2 | SAG0075_RS121790 | -
TMDK1: Thymidine Kinase (ATP:Thymidine) | ATP + Thymidine → ADP + dTMP + H+ | cytosol | 2.7.1.145, 2.7.1.21 | SAG0075_RS118930 or QOR44_RS05390 | -
UMPK: UMP Kinase | ATP + UMP ⇌ ADP + UDP | cytosol | 2.7.4.14, 2.7.4.22, 2.7.4.4 | (SAG0075_RS115895 or WP_001050420.1) or (gmk or SAG0075_RS117165) | -
ADSS: Adenylosuccinate Synthase | L-aspartate + GTP + IMP → N6-(1,2-Dicarboxyethyl)-AMP + GDP + 2 H+ + phosphate | cytosol | 6.3.4.4 | 1105267.3.877.peg | -
CYTDK3: ITPcytidine 5-phosphotransferase | Cytidine + ITP(3-) → CMP + H+ + IDP(3-) | cytosol | 2.7.4.14 | SAG0075_RS116710 or cmk | -
NDPK9: Nucleoside-Diphosphate Kinase (ATP:IDP) | ATP + IDP(3-) ⇌ ADP + ITP(3-) | cytosol | 2.7.4.6 | SAG0075_RS114565 or WP_000438314.1 | -
DADA: Deoxyadenosine Deaminase | 2-deoxyadenosine + H2O + H+ → Deoxyinosine + Ammonium | cytosol | 3.5.4.4 | SAG0075_RS112815 or WP_000189639.1 | -
DADNK: Deoxyadenosine Kinase | ATP + 2-deoxyadenosine → ADP + dAMP(2-) + H+ | cytosol | 2.7.1.145, 2.7.1.74, 2.7.1.76 | SAG0075_RS117855 and (SAG0075_RS117855 or WP_000909526.1) | -
NTD6: 5-Nucleotidase (dAMP) | dAMP(2-) + H2O → 2-deoxyadenosine + phosphate | cytosol | 3.1.3.5, 3.1.3.89 | SAG0075_RS116440 | -
GK1: Guanylate Kinase (GMP:ATP) | ATP + GMP ⇌ ADP + GDP | cytosol | 2.7.4.8 | (SAG0075_RS117165 or gmk) or (gmk or SAG0075_RS117165) | -
GMPR: GMP Reductase | GMP + 2 H+ + NADPH → IMP + NADP+ + Ammonium | cytosol | 1.7.1.7 | 1105267.3.636.peg | -
IMPD: IMP Dehydrogenase | H2O + IMP + NAD+ → H+ + NADH + Xanthosine 5-phosphate | cytosol | 1.1.1.205 | 1105267.3.212_19.peg | -
GMPS2: GMP Synthase | ATP + L-glutamine + H2O + Xanthosine 5-phosphate → AMP + L-glutamate + GMP + 2 H+ + Diphosphate | cytosol | 6.3.5.2 | 1105267.3.121_17.peg | -
NTD9: 5-Nucleotidase (GMP) | GMP + H2O → Guanosine + phosphate | cytosol | 3.1.3.5 | SAG0075_RS116440 | -
NTD10: 5-Nucleotidase (XMP) | H2O + Xanthosine 5-phosphate → phosphate + xanthosine | cytosol | 3.1.3.5 | SAG0075_RS116440 | -